beta-Alanine metabolism in Mycobacterium paratuberculosis (strain ATCC BAA-968 / K-10)
Subsystem of Path2Models BMID000000141884, a genome-scale metabolic model of Mycobacterium paratuberculosis (strain ATCC BAA-968 / K-10). It holds 12 reactions and 44 genes.
The model assigns no subsystems; reactions are grouped by the KEGG pathway of their KEGG reaction, so a group may be only a fragment of its pathway. Arrows are two-way because the pipeline did not curate directions.

1. 4-aminobutanal:NAD+ 1-oxidoreductase, EC 1.2.1.-, 1.2.1.19, 1.2.1.3
   H2O + 4-ammoniobutanal + NAD(+) <=> 2 H(+) + NADH(2-) + 4-aminobutanoate  (intracellular)
   Genes: MAP0602 or MAP1658 or MAP2084 or MAP3413 or MAP3513 or MAP3566 or MAP3662c or MAP3952

2. 3-Oxopropanoate:NAD+ oxidoreductase (decarboxylating, CoA-acetylating), EC 1.2.1.-, 1.2.1.18, 1.2.1.27
   CoA + 3-oxopropanoate + NAD(+) <=> NADH(2-) + CO(2) + acetyl-CoA(4-)  (intracellular)
   Genes: MAP4215c

3. 3-Oxopropanoate:NADP+ oxidoreductase (decarboxylating, CoA-acetylating), EC 1.2.1.-, 1.2.1.18
   CO(2) + acetyl-CoA(4-) + NADPH <=> CoA + 3-oxopropanoate + NADP(+)  (intracellular)
   Genes: MAP4215c

4. beta-alanine:2-oxoglutarate aminotransferase, EC 2.6.1.19, 2.6.1.55
   3-oxopropanoate + L-glutamate <=> beta-alanine zwitterion + 2-oxoglutarate  (intracellular)
   Genes: MAP1041c

5. (R)-Pantoate:beta-alanine ligase (AMP-forming), EC 6.3.2.1
   H(+) + diphosphate(3-) + AMP + (R)-pantothenate <=> beta-alanine zwitterion + ATP + (R)-pantoate  (intracellular)
   Genes: MAP0456

6. L-aspartate 1-carboxy-lyase (beta-alanine-forming), EC 4.1.1.11, 4.1.1.15
   H(+) + L-aspartate(1-) <=> CO(2) + beta-alanine zwitterion  (intracellular)
   Genes: MAP4257 or MAP0457

7. 3-aminopropanal:NAD+ oxidoreductase, EC 1.2.1.-, 1.2.1.19, 1.2.1.3, 1.2.1.5, 1.2.1.8
   H2O + 3-ammoniopropanal + NAD(+) <=> 2 H(+) + NADH(2-) + beta-alanine zwitterion  (intracellular)
   Genes: MAP0602 or MAP1658 or MAP2084 or MAP3413 or MAP3513 or MAP3566 or MAP3662c or MAP3952

8. L-Alanine:3-oxopropanoate aminotransferase, EC 2.6.1.18
   3-oxopropanoate + L-alanine zwitterion <=> beta-alanine zwitterion + pyruvate  (intracellular)
   Genes: MAP1041c

9. S-adenosylmethioninamine:spermidine 3-aminopropyltransferase, EC 2.5.1.16, 2.5.1.22
   H(+) + 5'-S-methyl-5'-thioadenosine + spermine(4+) <=> spermidine(3+) + S-adenosylmethioninaminium  (intracellular)
   Genes: MAP1031c

10. Propanoyl-CoA:(acceptor) 2,3-oxidoreductase, EC 1.3.8.7, 1.3.99.3
   H(+) + propionyl-CoA(4-) + FAD <=> H(+) + FADH2 + acryloyl-CoA(4-)  (intracellular)
   Genes: MAP0723 or MAP0913c or MAP1713 or MAP3189 or MAP3539c or MAP3570c or MAP3669 or MAP3877c

11. 3-Hydroxypropionyl-CoA hydro-lyase, EC 4.2.1.116, 4.2.1.17
   H2O + acryloyl-CoA(4-) <=> 3-hydroxypropanoyl-CoA(4-)  (intracellular)
   Genes: MAP0249c or MAP0516c or MAP0549c or MAP0576 or MAP0790 or MAP0840 or MAP0909c or MAP1017c or MAP1018c or MAP1197 or MAP2306 or MAP2639 or MAP2800 or MAP2904 or MAP3087c or MAP3658 or MAP3949c or MAP4102c or MAP4134 or MAP4136

12. R03158, EC 3.1.2.4
   H(+) + CoA + 3-hydroxypropanoate <=> 3-hydroxypropanoyl-CoA(4-) + H2O  (intracellular)
   Genes: MAP1260 or MAP1709c